Sulfur cycle - Neisseria meningitidis 510612 (serogroup A)
KEGG pathway nmx01320
Organism: Neisseria meningitidis 510612 (serogroup A) (Prokaryotes > Bacteria > Betaproteobacteria > Neisseria)
Projected from a reference pathway through KEGG orthologs, so not all of it need apply to this organism.
Only part of this genome's gene assignments is listed here.
Class: Pathway map

Assimilatory sulfate reduction, sulfate => H2S (module M00176, partly present):
1. Sulfate => Adenylyl sulfate. ATP + Sulfate <=> Diphosphate + Adenylyl sulfate (R00529, EC 2.7.7.4). Catalysed by sulfate adenylyltransferase subunit 1: cysN (NMA510612_1513); sulfate adenylyltransferase subunit 2: cysD (NMA510612_1514).
2. Adenylyl sulfate => 3'-Phosphoadenylyl sulfate. Reaction R00509.
3. 3'-Phosphoadenylyl sulfate => Sulfite. Thioredoxin + 3'-Phosphoadenylyl sulfate <=> Thioredoxin disulfide + Sulfite + Adenosine 3',5'-bisphosphate (R02021, EC 1.8.4.8). Catalysed by phosphoadenosine phosphosulfate reductase: cysH (NMA510612_1515).
4. Sulfite => Hydrogen sulfide. Hydrogen sulfide + 3 NADP+ + 3 H2O <=> Sulfite + 3 NADPH + 3 H+ (R00858, EC 1.8.1.2). Catalysed by sulfite reductase (NADPH) flavoprotein alpha-component: cysJ (NMA510612_1512); sulfite reductase (NADPH) hemoprotein beta-component: cysI (NMA510612_1511).

Further reactions:
Hydrogen sulfide => L-Cysteine. O-Acetyl-L-serine + Hydrogen sulfide <=> L-Cysteine + Acetate (R00897, EC 2.5.1.47). Catalysed by cysteine synthase: cysK (NMA510612_1090).

Modules complete in this genome:
Cysteine biosynthesis, serine => cysteine (M00021)
